# Biosynthesis of cofactors - Agrilus planipennis (emerald ash borer)
KEGG pathway apln01240
Organism: Agrilus planipennis (emerald ash borer) (Eukaryotes > Animals > Insects > Coleoptera)
Genes are placed on KEGG's reference pathway by orthology. The organism may not use every step.
Class: Pathway map

Heme biosynthesis, animals and fungi, glycine => heme (module M00868, complete in this genome):
Step 1: Glycine => 5-Aminolevulinate. Succinyl-CoA + Glycine <=> 5-Aminolevulinate + CoA + CO2 (R00830, EC 2.3.1.37). Catalysed by 5-aminolevulinate synthase: 108741261.
Step 2: 5-Aminolevulinate => Porphobilinogen. 2 5-Aminolevulinate <=> Porphobilinogen + 2 H2O (R00036, EC 4.2.1.24). Catalysed by porphobilinogen synthase: 108733386.
Step 3: Porphobilinogen => Hydroxymethylbilane. 4 Porphobilinogen + H2O <=> Hydroxymethylbilane + 4 Ammonia (R00084, EC 2.5.1.61). Catalysed by hydroxymethylbilane synthase: l(3)02640 (108737428).
Step 4: Hydroxymethylbilane => Uroporphyrinogen III. Hydroxymethylbilane <=> Uroporphyrinogen III + H2O (R03165, EC 4.2.1.75). Catalysed by uroporphyrinogen-III synthase: 108744905.
Step 5: Uroporphyrinogen III => Coproporphyrinogen III. Uroporphyrinogen III <=> Coproporphyrinogen III + 4 CO2 (R03197, EC 4.1.1.37). Catalysed by uroporphyrinogen decarboxylase: 108736813.
Step 6: Coproporphyrinogen III => Protoporphyrinogen IX. Coproporphyrinogen III + Oxygen <=> Protoporphyrinogen IX + 2 CO2 + 2 H2O (R03220, EC 1.3.3.3). Catalysed by coproporphyrinogen III oxidase: 108739024, 112904005.
Step 7: Protoporphyrinogen IX => Protoporphyrin. Protoporphyrinogen IX + 3 Oxygen <=> Protoporphyrin + 3 Hydrogen peroxide (R03222, EC 1.3.3.4). Catalysed by protoporphyrinogen/coproporphyrinogen III oxidase: 108732273.
Step 8: Protoporphyrin => Heme. Protoporphyrin + Fe2+ <=> Heme + 2 H+ (R00310, EC 4.98.1.1). Catalysed by protoporphyrin/coproporphyrin ferrochelatase: 108733768.

Ubiquinone biosynthesis, eukaryotes, 4-hydroxybenzoate + polyprenyl-PP => ubiquinone (module M00128, complete in this genome):
Step 1: 4-Hydroxybenzoate + all-trans-Polyprenyl diphosphate => 4-Hydroxy-3-polyprenylbenzoate. all-trans-Polyprenyl diphosphate + 4-Hydroxybenzoate <=> 4-Hydroxy-3-polyprenylbenzoate + Diphosphate (R05000, EC 2.5.1.39). Catalysed by 4-hydroxybenzoate polyprenyltransferase: 112904111, 112904118.
Step 2: 4-Hydroxy-3-polyprenylbenzoate => 3,4-Dihydroxy-5-polyprenylbenzoate. 4-Hydroxy-3-polyprenylbenzoate + 2 Reduced [2Fe-2S] ferredoxin + Oxygen + 2 H+ <=> 3,4-Dihydroxy-5-polyprenylbenzoate + 2 Oxidized [2Fe-2S] ferredoxin + H2O (R08770, EC 1.14.15.45). Catalysed by 4-hydroxy-3-polyprenylbenzoate 5-hydroxylase / 2-methoxy-6-polyprenylphenol 4-hydroxylase: Coq6 (108735116).
Step 3: 3,4-Dihydroxy-5-polyprenylbenzoate => 3-Methoxy-4-hydroxy-5-polyprenylbenzoate. 3,4-Dihydroxy-5-polyprenylbenzoate + S-Adenosyl-L-methionine <=> 3-Methoxy-4-hydroxy-5-polyprenylbenzoate + S-Adenosyl-L-homocysteine (R08771, EC 2.1.1.114). Catalysed by polyprenyldihydroxybenzoate methyltransferase / 3-demethylubiquinol 3-O-methyltransferase: Coq3 (108743297).
Step 4: 3-Methoxy-4-hydroxy-5-polyprenylbenzoate => 2-Polyprenyl-6-methoxyphenol. 3-Methoxy-4-hydroxy-5-polyprenylbenzoate <=> 2-Polyprenyl-6-methoxyphenol + CO2 (R08772, EC 4.1.1.130). Catalysed by 4-hydroxy-3-methoxy-5-polyprenylbenzoate decarboxylase: 108742497, 108742505.
Step 5: 2-Polyprenyl-6-methoxyphenol => 2-Methoxy-6-all-trans-polyprenyl-1,4-benzoquinol. 2-Polyprenyl-6-methoxyphenol + 2 Reduced [2Fe-2S] ferredoxin + Oxygen + 2 H+ <=> 2-Methoxy-6-all-trans-polyprenyl-1,4-benzoquinol + 2 Oxidized [2Fe-2S] ferredoxin + H2O (R13426, EC 1.14.15.46). Catalysed by 4-hydroxy-3-polyprenylbenzoate 5-hydroxylase / 2-methoxy-6-polyprenylphenol 4-hydroxylase: Coq6.
Step 6: 2-Methoxy-6-all-trans-polyprenyl-1,4-benzoquinol => 5-Methoxy-2-methyl-3-(all-trans-polyprenyl)benzene-1,4-diol. S-Adenosyl-L-methionine + 2-Methoxy-6-all-trans-polyprenyl-1,4-benzoquinol <=> S-Adenosyl-L-homocysteine + 5-Methoxy-2-methyl-3-(all-trans-polyprenyl)benzene-1,4-diol (R09737, EC 2.1.1.201). Catalysed by 2-methoxy-6-polyprenyl-1,4-benzoquinol methylase: 108743686, 112905642.
Step 7: 5-Methoxy-2-methyl-3-(all-trans-polyprenyl)benzene-1,4-diol => 2-Polyprenyl-3-methyl-6-methoxy-1,4-benzoquinone. Reaction R13456. No gene is listed for this step.
Step 8: 2-Polyprenyl-3-methyl-6-methoxy-1,4-benzoquinone => 2-Polyprenyl-3-methyl-5-hydroxy-6-methoxy-1,4-benzoquinone. 2-Polyprenyl-3-methyl-6-methoxy-1,4-benzoquinone + NADH + Oxygen <=> 2-Polyprenyl-3-methyl-5-hydroxy-6-methoxy-1,4-benzoquinone + NAD+ + H2O (R13408, EC 1.14.13.253). Catalysed by 3-demethoxyubiquinone 3-hydroxylase (NADH): Coq7 (108745076).
Step 9: 2-Polyprenyl-3-methyl-5-hydroxy-6-methoxy-1,4-benzoquinone => Ubiquinone. 2-Polyprenyl-3-methyl-5-hydroxy-6-methoxy-1,4-benzoquinone + S-Adenosyl-L-methionine <=> Ubiquinone + S-Adenosyl-L-homocysteine (R08781, EC 2.1.1.64). Catalysed by polyprenyldihydroxybenzoate methyltransferase / 3-demethylubiquinol 3-O-methyltransferase: Coq3.

Adenine ribonucleotide biosynthesis, IMP => ADP,ATP (module M00049, complete in this genome):
Step 1: IMP => N6-(1,2-Dicarboxyethyl)-AMP. GTP + IMP + L-Aspartate <=> GDP + Orthophosphate + N6-(1,2-Dicarboxyethyl)-AMP (R01135, EC 6.3.4.4). Catalysed by adenylosuccinate synthase: 108738655.
Step 2: N6-(1,2-Dicarboxyethyl)-AMP => AMP. N6-(1,2-Dicarboxyethyl)-AMP <=> Fumarate + AMP (R01083, EC 4.3.2.2). Catalysed by adenylosuccinate lyase: 108737825, 112906469.
Step 3: AMP => ADP. ATP + AMP <=> 2 ADP (R00127, EC 2.7.4.3). Catalysed by adenylate kinase: 108734753, 108735411, 108738372, Ak2 (108738543), 108743642; adenylate kinase: Ak6 (108742130). Alternatively: Nucleoside triphosphate + AMP <=> NDP + ADP (R00333, EC 2.7.4.10). Catalysed by nucleoside-triphosphate--adenylate kinase: Ak3 (108737571).
Step 4: ADP => ATP. ATP + NDP <=> ADP + Nucleoside triphosphate (R00331, EC 2.7.4.6). Catalysed by nucleoside-diphosphate kinase: 108734933, awd (108737386), 108743985.

Pyrimidine ribonucleotide biosynthesis, UMP => UDP/UTP,CDP/CTP (module M00052, complete in this genome):
Step 1: UMP <=> UDP. ATP + UMP <=> ADP + UDP (R00158, EC 2.7.4.14). Catalysed by UMP-CMP kinase: Dak1 (108743104).
Step 2: UDP <=> UTP. ATP + UDP <=> ADP + UTP (R00156, EC 2.7.4.6). Catalysed by nucleoside-diphosphate kinase: 108734933, awd, 108743985.
Step 3: UTP => CTP. ATP + UTP + Ammonia <=> ADP + Orthophosphate + CTP (R00571, EC 6.3.4.2). Catalysed by CTP synthase: 108738735. Alternatively: ATP + UTP + L-Glutamine + H2O <=> ADP + Orthophosphate + CTP + L-Glutamate (R00573, EC 6.3.4.2). Catalysed by CTP synthase: 108738735.
Step 4: CTP <=> CDP. ATP + CDP <=> ADP + CTP (R00570, EC 2.7.4.6). Catalysed by nucleoside-diphosphate kinase: 108734933, awd, 108743985.

C1-unit interconversion, eukaryotes (module M00141, complete in this genome):
Step 1: Tetrahydrofolate => 5,10-Methylenetetrahydrofolate. 5,10-Methylenetetrahydrofolate + Glycine + H2O <=> Tetrahydrofolate + L-Serine (R00945, EC 2.1.2.1). Catalysed by glycine hydroxymethyltransferase: Shmt (108735925).
Step 2: 5,10-Methylenetetrahydrofolate <=> 5,10-Methenyltetrahydrofolate. 5,10-Methylenetetrahydrofolate + NADP+ <=> 5,10-Methenyltetrahydrofolate + NADPH (R01220, EC 1.5.1.5). Catalysed by methylenetetrahydrofolate dehydrogenase (NADP+) / methenyltetrahydrofolate cyclohydrolase / formyltetrahydrofolate synthetase: pug (108735487). Alternatively: 5,10-Methylenetetrahydrofolate + NAD+ <=> 5,10-Methenyltetrahydrofolate + NADH (R01218, EC 1.5.1.15). Catalysed by methylenetetrahydrofolate dehydrogenase(NAD+) / 5,10-methenyltetrahydrofolate cyclohydrolase: Nmdmc (108736048).
Step 3: 5,10-Methenyltetrahydrofolate <=> 10-Formyltetrahydrofolate. 5,10-Methenyltetrahydrofolate + H2O <=> 10-Formyltetrahydrofolate + H+ (R01655, EC 3.5.4.9). Catalysed by methylenetetrahydrofolate dehydrogenase (NADP+) / methenyltetrahydrofolate cyclohydrolase / formyltetrahydrofolate synthetase: pug; methylenetetrahydrofolate dehydrogenase(NAD+) / 5,10-methenyltetrahydrofolate cyclohydrolase: Nmdmc.
Step 4: 10-Formyltetrahydrofolate => Tetrahydrofolate. Tetrahydrofolate + Formate + ATP <=> ADP + Orthophosphate + 10-Formyltetrahydrofolate (R00943, EC 6.3.4.3). Catalysed by methylenetetrahydrofolate dehydrogenase (NADP+) / methenyltetrahydrofolate cyclohydrolase / formyltetrahydrofolate synthetase: pug.

Coenzyme A biosynthesis, pantothenate => CoA (module M00120, complete in this genome):
Step 1: Pantothenate => D-4'-Phosphopantothenate. ATP + Pantothenate <=> ADP + D-4'-Phosphopantothenate (R03018, EC 2.7.1.33). Catalysed by type II pantothenate kinase: fbl (108739008), 108745007.
Step 2: D-4'-Phosphopantothenate => (R)-4'-Phosphopantothenoyl-L-cysteine. ATP + D-4'-Phosphopantothenate + L-Cysteine <=> AMP + Diphosphate + (R)-4'-Phosphopantothenoyl-L-cysteine (R04230, EC 6.3.2.51). Catalysed by phosphopantothenate---cysteine ligase (ATP): 108743595.
Step 3: (R)-4'-Phosphopantothenoyl-L-cysteine => Pantetheine 4'-phosphate. (R)-4'-Phosphopantothenoyl-L-cysteine <=> Pantetheine 4'-phosphate + CO2 (R03269, EC 4.1.1.36). Catalysed by phosphopantothenoylcysteine decarboxylase: 108737150.
Step 4: Pantetheine 4'-phosphate => Dephospho-CoA. ATP + Pantetheine 4'-phosphate <=> Diphosphate + Dephospho-CoA (R03035, EC 2.7.7.3). Catalysed by phosphopantetheine adenylyltransferase / dephospho-CoA kinase: 108740438, 112906221.
Step 5: Dephospho-CoA => CoA. ATP + Dephospho-CoA <=> ADP + CoA (R00130, EC 2.7.1.24). Catalysed by phosphopantetheine adenylyltransferase / dephospho-CoA kinase: 108740438, 112906221.

Molybdenum cofactor biosynthesis, GTP => molybdenum cofactor (module M00880, complete in this genome):
Step 1: GTP => (8S)-3',8-Cyclo-7,8-dihydroguanosine 5'-triphosphate. GTP + S-Adenosyl-L-methionine + Reduced acceptor <=> (8S)-3',8-Cyclo-7,8-dihydroguanosine 5'-triphosphate + 5'-Deoxyadenosine + L-Methionine + Acceptor (R09394, EC 4.1.99.22). Catalysed by GTP 3',8-cyclase / cyclic pyranopterin monophosphate synthase: Mocs1 (108736023).
Step 2: (8S)-3',8-Cyclo-7,8-dihydroguanosine 5'-triphosphate => Precursor Z. (8S)-3',8-Cyclo-7,8-dihydroguanosine 5'-triphosphate + H2O <=> Precursor Z + Diphosphate (R11372, EC 4.6.1.17). Catalysed by GTP 3',8-cyclase / cyclic pyranopterin monophosphate synthase: Mocs1.
Step 3: Precursor Z => Molybdopterin. Precursor Z + 2 Thiocarboxy-[sulfur-carrier protein] <=> Molybdopterin + 2 Sulfur-carrier protein (R09395, EC 2.8.1.12). Catalysed by molybdopterin synthase catalytic subunit: Mocs2B (112905376).
Step 4: Molybdopterin => Adenylated molybdopterin. ATP + Molybdopterin <=> Diphosphate + Adenylated molybdopterin (R09726, EC 2.7.7.75). Catalysed by gephyrin: cin (108740224).
Step 5: Adenylated molybdopterin => Molybdoenzyme molybdenum cofactor. Adenylated molybdopterin + Molybdate <=> Molybdoenzyme molybdenum cofactor + AMP + H2O (R09735, EC 2.10.1.1). Catalysed by gephyrin: cin.

Lipoic acid biosynthesis, animals and bacteria, octanoyl-ACP => dihydrolipoyl-H => dihydrolipoyl-E2 (module M00883, complete in this genome):
Step 1: Octanoyl-[acp] => [Glycine cleavage system H]-N6-octanoyl-L-lysine. Octanoyl-[acp] + Glycine cleavage system H <=> [Glycine cleavage system H]-N6-octanoyl-L-lysine + Acyl-carrier protein (R12428, EC 2.3.1.181). Catalysed by lipoyl(octanoyl) transferase 2: Lipt2 (108734732).
Step 2: [Glycine cleavage system H]-N6-octanoyl-L-lysine => Dihydrolipoylprotein. [Glycine cleavage system H]-N6-octanoyl-L-lysine + [Fe-S] cluster scaffold protein carrying a [4Fe-4S]2+ cluster + 2 S-Adenosyl-L-methionine + 2 Reduced [2Fe-2S] ferredoxin + 8 H+ <=> Dihydrolipoylprotein + [Fe-S] cluster scaffold protein + 2 Hydrogen sulfide + 4 Fe2+ + 2 L-Methionine + 2 5'-Deoxyadenosine + 2 Oxidized [2Fe-2S] ferredoxin (R12424, EC 2.8.1.8). Catalysed by lipoyl synthase: 108733108, 108743976.
Step 3: Dihydrolipoylprotein => Enzyme N6-(dihydrolipoyl)lysine. Dihydrolipoylprotein + Lipoyl-carrier protein E2 <=> Glycine cleavage system H + Enzyme N6-(dihydrolipoyl)lysine (R12432, EC 2.3.1.204). Catalysed by lipoyltransferase 1: 108739074, 108739263, 112904486.

Glutathione biosynthesis, glutamate => glutathione (module M00118, complete in this genome):
Step 1: L-Glutamate => gamma-L-Glutamyl-L-cysteine. ATP + L-Glutamate + L-Cysteine <=> ADP + Orthophosphate + gamma-L-Glutamyl-L-cysteine (R00894, EC 6.3.2.2). Catalysed by glutamate---cysteine ligase catalytic subunit: 108733032, 108741855; glutamate---cysteine ligase regulatory subunit: Gclm (108737047).
Step 2: gamma-L-Glutamyl-L-cysteine => Glutathione. ATP + gamma-L-Glutamyl-L-cysteine + Glycine <=> ADP + Orthophosphate + Glutathione (R00497, EC 6.3.2.3). Catalysed by glutathione synthase: 108739162, 112905505.

Ascorbate biosynthesis, animals, glucose-1P => ascorbate (module M00129, partly present):
Step 1: D-Glucose 1-phosphate => UDP-glucose. UTP + D-Glucose 1-phosphate <=> Diphosphate + UDP-glucose (R00289, EC 2.7.7.9). Catalysed by UTP--glucose-1-phosphate uridylyltransferase: 108733064.
Step 2: UDP-glucose => UDP-glucuronate. UDP-glucose + H2O + 2 NAD+ <=> UDP-glucuronate + 2 NADH + 2 H+ (R00286, EC 1.1.1.22). Catalysed by UDPglucose 6-dehydrogenase: sgl (108735189).
Step 3: UDP-glucuronate => beta-D-Glucuronoside. UDP-glucuronate + ROH <=> UDP + beta-D-Glucuronoside (R01383, EC 2.4.1.17). Catalysed by glucuronosyltransferase: 108732967, 108733083, 108733256, 108733258, 108734544, 108736964, 108737227, 108739288, 108743865, 108743924, 108744101, 108744425, 112904125, 112904642.
Step 4: beta-D-Glucuronoside => D-Glucuronate. H2O + beta-D-Glucuronoside <=> D-Glucuronate + Alcohol (R01478, EC 3.2.1.31). Catalysed by beta-glucuronidase: 108736147.
Step 5: D-Glucuronate => L-Gulonate. L-Gulonate + NADP+ <=> D-Glucuronate + NADPH + H+ (R01481, EC 1.1.1.2). Catalysed by alcohol dehydrogenase (NADP+): 108733947, 108734394, 108736455, 108740857, 108743143, 112905940.
Step 6: L-Gulonate => L-Gulono-1,4-lactone. L-Gulono-1,4-lactone + H2O <=> L-Gulonate (R02933, EC 3.1.1.17). Catalysed by gluconolactonase: 108740357, 108744035, 112904547.
Step 7: L-Gulono-1,4-lactone => Ascorbate. Reaction R03184 then R00647 or R10053. No gene is listed for this step.

De novo pyrimidine biosynthesis, glutamine (+ PRPP) => UMP (module M00051, partly present):
Step 1: L-Glutamine => Carbamoyl phosphate. 2 ATP + L-Glutamine + HCO3- + H2O <=> 2 ADP + Orthophosphate + L-Glutamate + Carbamoyl phosphate (R00575, EC 6.3.5.5). Catalysed by carbamoyl-phosphate synthase / aspartate carbamoyltransferase / dihydroorotase: rudimentary (108745207).
Step 2: Carbamoyl phosphate => N-Carbamoyl-L-aspartate. Carbamoyl phosphate + L-Aspartate <=> Orthophosphate + N-Carbamoyl-L-aspartate (R01397, EC 2.1.3.2). Catalysed by carbamoyl-phosphate synthase / aspartate carbamoyltransferase / dihydroorotase: rudimentary.
Step 3: N-Carbamoyl-L-aspartate => (S)-Dihydroorotate. (S)-Dihydroorotate + H2O <=> N-Carbamoyl-L-aspartate (R01993, EC 3.5.2.3). Catalysed by carbamoyl-phosphate synthase / aspartate carbamoyltransferase / dihydroorotase: rudimentary.
Step 4: (S)-Dihydroorotate => Orotate. (S)-Dihydroorotate + Quinone <=> Orotate + Hydroquinone (R01868, EC 1.3.5.2). Catalysed by dihydroorotate dehydrogenase: Dhod (108738577).
Step 5: Orotate + 5-Phospho-alpha-D-ribose 1-diphosphate => Orotidine 5'-phosphate. Orotidine 5'-phosphate + Diphosphate <=> Orotate + 5-Phospho-alpha-D-ribose 1-diphosphate (R01870, EC 2.4.2.10). Catalysed by uridine monophosphate synthetase: 108732574.
Step 6: Orotidine 5'-phosphate => UMP. Orotidine 5'-phosphate <=> UMP + CO2 (R00965, EC 4.1.1.23). Catalysed by uridine monophosphate synthetase: 108732574.

Heme biosynthesis, bacteria, glutamyl-tRNA => coproporphyrin III => heme (module M00926, partly present):
Step 1: L-Glutamyl-tRNA(Glu) => (S)-4-Amino-5-oxopentanoate. Reaction R04109. No gene is listed for this step.
Step 2: (S)-4-Amino-5-oxopentanoate => 5-Aminolevulinate. Reaction R02272. No gene is listed for this step.
Step 3: 5-Aminolevulinate => Porphobilinogen. Reaction R00036 (108733386), as in step 2 of module M00868.
Step 4: Porphobilinogen => Hydroxymethylbilane. Reaction R00084 (l(3)02640), as in step 3 of module M00868.
Step 5: Hydroxymethylbilane => Uroporphyrinogen III. Reaction R03165 (108744905), as in step 4 of module M00868.
Step 6: Uroporphyrinogen III => Coproporphyrinogen III. Reaction R03197 (108736813), as in step 5 of module M00868.
Step 7: Coproporphyrinogen III => Coproporphyrin III. Coproporphyrinogen III + 3 Oxygen <=> Coproporphyrin III + 3 Hydrogen peroxide (R04178, EC 1.3.3.15). Catalysed by protoporphyrinogen/coproporphyrinogen III oxidase: 108732273.
Step 8: Coproporphyrin III => Fe-coproporphyrin III. Fe-coproporphyrin III + 2 H+ <=> Coproporphyrin III + Fe2+ (R11329, EC 4.99.1.9). Catalysed by protoporphyrin/coproporphyrin ferrochelatase: 108733768.
Step 9: Fe-coproporphyrin III => Heme. Reaction R11522. No gene is listed for this step.

NAD biosynthesis, tryptophan => quinolinate => NAD (module M00912, partly present):
Step 1: L-Tryptophan => L-Formylkynurenine. L-Tryptophan + Oxygen <=> L-Formylkynurenine (R00678, EC 1.13.11.11). Catalysed by tryptophan 2,3-dioxygenase: vermilion (108738508).
Step 2: L-Formylkynurenine => L-Kynurenine. L-Formylkynurenine + H2O <=> Formate + L-Kynurenine (R01959, EC 3.5.1.9). Catalysed by arylformamidase: 108743898.
Step 3: L-Kynurenine => 3-Hydroxy-L-kynurenine. L-Kynurenine + Oxygen + NADPH + H+ <=> 3-Hydroxy-L-kynurenine + NADP+ + H2O (R01960, EC 1.14.13.9). Catalysed by kynurenine 3-monooxygenase: cn (108732327).
Step 4: 3-Hydroxy-L-kynurenine => 3-Hydroxyanthranilate. Reaction R02668. No gene is listed for this step.
Step 5: 3-Hydroxyanthranilate => 2-Amino-3-carboxymuconate semialdehyde. Reaction R02665. No gene is listed for this step.
Step 6: 2-Amino-3-carboxymuconate semialdehyde => Quinolinate. Quinolinate + H2O <=> 2-Amino-3-carboxymuconate semialdehyde (R04293). Non-enzymatic.
Step 7: Quinolinate => Nicotinate D-ribonucleotide. Reaction R03348. No gene is listed for this step.
Step 8: Nicotinate D-ribonucleotide => Deamino-NAD+. ATP + Nicotinate D-ribonucleotide <=> Diphosphate + Deamino-NAD+ (R03005, EC 2.7.7.1, 2.7.7.18). Catalysed by nicotinamide mononucleotide adenylyltransferase: Nmnat (108741920).
Step 9: Deamino-NAD+ => NAD+. ATP + Deamino-NAD+ + L-Glutamine + H2O <=> AMP + Diphosphate + NAD+ + L-Glutamate (R00257, EC 6.3.5.1). Catalysed by NAD+ synthase (glutamine-hydrolysing): 108744848.

Lipoic acid biosynthesis, plants and bacteria, octanoyl-ACP => dihydrolipoyl-E2/H (module M00881, partly present):
Step 1: Octanoyl-[acp] => [Lipoyl-carrier protein E2]-N6-octanoyl-L-lysine. Octanoyl-[acp] + Lipoyl-carrier protein E2 <=> [Lipoyl-carrier protein E2]-N6-octanoyl-L-lysine + Acyl-carrier protein (R12427, EC 2.3.1.181). Catalysed by lipoyltransferase 1: 108739074, 108739263, 112904486.
Step 2: [Lipoyl-carrier protein E2]-N6-octanoyl-L-lysine => Enzyme N6-(dihydrolipoyl)lysine. [Lipoyl-carrier protein E2]-N6-octanoyl-L-lysine + [Fe-S] cluster scaffold protein carrying a [4Fe-4S]2+ cluster + 2 S-Adenosyl-L-methionine + 2 Reduced [2Fe-2S] ferredoxin + 8 H+ <=> Enzyme N6-(dihydrolipoyl)lysine + [Fe-S] cluster scaffold protein + 2 Hydrogen sulfide + 4 Fe2+ + 2 L-Methionine + 2 5'-Deoxyadenosine + 2 Oxidized [2Fe-2S] ferredoxin (R12423, EC 2.8.1.8). Catalysed by lipoyl synthase: 108733108, 108743976.
Step 3: From the substrate of step 1: Octanoyl-[acp] => [Glycine cleavage system H]-N6-octanoyl-L-lysine. Reaction R12428 (Lipt2), as in step 1 of module M00883.
Step 4: [Glycine cleavage system H]-N6-octanoyl-L-lysine => Dihydrolipoylprotein. Reaction R12424 (108733108, 108743976), as in step 2 of module M00883.

Further reactions:
  L-Glutamate => L-Glutamyl-tRNA(Glu). tRNA(Glu) + L-Glutamate + ATP <=> L-Glutamyl-tRNA(Glu) + Diphosphate + AMP (R05578, EC 6.1.1.17). Catalysed by glutamyl-tRNA synthetase: GluRS-m (108739736); bifunctional glutamyl/prolyl-tRNA synthetase: 108736395.
  Malonyl-[acp] methyl ester => 3-Ketoglutaryl-[acp] methyl ester. Malonyl-[acp] methyl ester + Malonyl-[acyl-carrier protein] <=> 3-Ketoglutaryl-[acp] methyl ester + CO2 + Acyl-carrier protein (R10115, EC 2.3.1.179). Catalysed by 3-oxoacyl-[acyl-carrier-protein] synthase II: 108738412.
  Glutaryl-[acp] methyl ester => 3-Ketopimeloyl-[acp] methyl ester. Glutaryl-[acp] methyl ester + Malonyl-[acyl-carrier protein] <=> 3-Ketopimeloyl-[acp] methyl ester + CO2 + Acyl-carrier protein (R10119, EC 2.3.1.179). Catalysed by 3-oxoacyl-[acyl-carrier-protein] synthase II: 108738412.
  Riboflavin => FMN. ATP + Riboflavin <=> ADP + FMN (R00549, EC 2.7.1.26). Catalysed by riboflavin kinase: 108742898.
  FMN => FAD. ATP + FMN <=> Diphosphate + FAD (R00161, EC 2.7.7.2). Catalysed by FAD synthetase: 108745221, 112904769.
  5-Methoxy-2-methyl-3-(all-trans-polyprenyl)benzene-1,4-diol => 3-Demethylubiquinol. 5-Methoxy-2-methyl-3-(all-trans-polyprenyl)benzene-1,4-diol + Reduced acceptor + Oxygen <=> 3-Demethylubiquinol + Acceptor + H2O (R12067, EC 1.14.99.60). Catalysed by 3-demethoxyubiquinol 3-hydroxylase: Coq7.
  Cob(II)yrinate a,c diamide => Adenosyl cobyrinate a,c diamide. 2 ATP + 2 Cob(II)yrinate a,c diamide + [Reduced NADPH---hemoprotein reductase] <=> 2 Triphosphate + 2 Adenosyl cobyrinate a,c diamide + [Oxidized NADPH---hemoprotein reductase] (R12184, EC 2.5.1.17). Catalysed by cob(I)alamin adenosyltransferase: 108740384.
  D-Fructose 6-phosphate => D-Mannose 6-phosphate. D-Mannose 6-phosphate <=> D-Fructose 6-phosphate (R00772, EC 5.3.1.8). Catalysed by mannose-6-phosphate isomerase: Mpi (108732812).
  D-Mannose 6-phosphate <=> D-Mannose 1-phosphate (R01818, EC 5.4.2.8). Catalysed by phosphomannomutase: 108737246.
  D-Mannose 1-phosphate => GDP-mannose. GTP + D-Mannose 1-phosphate <=> Diphosphate + GDP-mannose (R00885, EC 2.7.7.13). Catalysed by mannose-1-phosphate guanylyltransferase: Gmppb (108739293), Gmppa (108740473).
  Dihydropteroate => Dihydrofolate. ATP + Dihydropteroate + L-Glutamate <=> ADP + Orthophosphate + Dihydrofolate (R02237, EC 6.3.2.17). Catalysed by folylpolyglutamate synthase: 108737626, 108741805.
  Dihydrofolate <=> Tetrahydrofolate. Tetrahydrofolate + NAD+ <=> Dihydrofolate + NADH + H+ (R00936, EC 1.5.1.3). Catalysed by dihydrofolate reductase: 108741387.
  Dihydrofolate <=> Tetrahydrofolate. Tetrahydrofolate + NADP+ <=> Dihydrofolate + NADPH + H+ (R00939, EC 1.5.1.3). Catalysed by dihydrofolate reductase: 108741387.
  2-Oxo-3-hydroxy-4-phosphobutanoate <=> O-Phospho-4-hydroxy-L-threonine. O-Phospho-4-hydroxy-L-threonine + 2-Oxoglutarate <=> 2-Oxo-3-hydroxy-4-phosphobutanoate + L-Glutamate (R05085, EC 2.6.1.52). Catalysed by phosphoserine aminotransferase: 108735718.
  Pyridoxine phosphate => Pyridoxal phosphate. Pyridoxine phosphate + Oxygen <=> Hydrogen peroxide + Pyridoxal phosphate (R00278, EC 1.4.3.5). Catalysed by pyridoxamine 5'-phosphate oxidase: 108740963, 112906026.
  Thiamin monophosphate => Thiamine. Thiamin monophosphate + H2O <=> Thiamine + Orthophosphate (R02135, EC 3.1.3.1). Catalysed by alkaline phosphatase: 108732566, 108736040, 108738339, 108738355, 108739057, 108741613, 112906325.
  Thiamine => Thiamin diphosphate. ATP + Thiamine <=> AMP + Thiamin diphosphate (R00619, EC 2.7.6.2). Catalysed by thiamine pyrophosphokinase: 108737912.
  L-Valine <=> 3-Methyl-2-oxobutanoic acid. L-Valine + 2-Oxoglutarate <=> 3-Methyl-2-oxobutanoic acid + L-Glutamate (R01214, EC 2.6.1.42). Catalysed by branched-chain amino acid aminotransferase: Bcat (108735162).
  3-Aminopropanal => beta-Alanine. 3-Aminopropanal + NAD+ + H2O <=> beta-Alanine + NADH + H+ (R00904, EC 1.2.1.3). Catalysed by aldehyde dehydrogenase (NAD+): 108739018, 108739019, 108741212, 108741794.
  7,8-Dihydroneopterin 3'-triphosphate => 7,8-Dihydroneopterin. 7,8-Dihydroneopterin 3'-triphosphate + 3 H2O <=> 7,8-Dihydroneopterin + 3 Orthophosphate (R04620, EC 3.1.3.1). Catalysed by alkaline phosphatase: 108732566, 108736040, 108738339, 108738355, 108739057, 108741613, 112906325.
  Vitamin K1 epoxide => Phylloquinone. Phylloquinone + Oxidized dithiothreitol + H2O <=> Vitamin K1 epoxide + Dithiothreitol (R03511, EC 1.17.4.4). Catalysed by vitamin-K-epoxide reductase (warfarin-sensitive): Vkor (112906499).
  Heme => Heme O. Heme + H2O + trans,trans-Farnesyl diphosphate <=> Heme O + Diphosphate (R07411, EC 2.5.1.141). Catalysed by heme o synthase: Cox10 (108733764).
  Heme O => Heme A. Heme O + H2O + 2 Acceptor <=> Heme A + 2 Reduced acceptor (R07412, EC 1.17.99.9). Catalysed by heme a synthase: 108739067.
  GTP => 7,8-Dihydroneopterin 3'-triphosphate. GTP + H2O <=> 7,8-Dihydroneopterin 3'-triphosphate + Formate (R00424, EC 3.5.4.16). Catalysed by GTP cyclohydrolase IA: Pu (108736314).
  7,8-Dihydroneopterin 3'-triphosphate => 6-Pyruvoyltetrahydropterin. 7,8-Dihydroneopterin 3'-triphosphate <=> 6-Pyruvoyltetrahydropterin + Triphosphate (R04286, EC 4.2.3.12). Catalysed by 6-pyruvoyltetrahydropterin/6-carboxytetrahydropterin synthase: purple (108739648).
  6-Pyruvoyltetrahydropterin => Tetrahydrobiopterin. Tetrahydrobiopterin + 2 NADP+ <=> 6-Pyruvoyltetrahydropterin + 2 NADPH + 2 H+ (R08208, EC 1.1.1.153). Catalysed by sepiapterin reductase: 112903848.
  2,3-Epoxymenaquinone => Menaquinone. 2,3-Epoxymenaquinone + Dithiothreitol <=> Menaquinone + Oxidized dithiothreitol + H2O (R09992, EC 1.17.4.4). Catalysed by vitamin-K-epoxide reductase (warfarin-sensitive): Vkor.
  NAD+ => NADP+. ATP + NAD+ <=> ADP + NADP+ (R00104, EC 2.7.1.23). Catalysed by NAD+ kinase: 108738862, Nadk2 (108742264).
  Dihydrofolate <=> Folate. Dihydrofolate + NAD+ <=> Folate + NADH + H+ (R02235, EC 1.5.1.3). Catalysed by dihydrofolate reductase: 108741387.
  Folate => Tetrahydrofolate. Tetrahydrofolate + 2 NAD+ <=> Folate + 2 NADH + 2 H+ (R00937, EC 1.5.1.3). Catalysed by dihydrofolate reductase: 108741387.
  Tetrahydrofolate <=> THF-L-glutamate. ATP + Tetrahydrofolate + L-Glutamate <=> ADP + Orthophosphate + THF-L-glutamate (R00942, EC 6.3.2.17). Catalysed by folylpolyglutamate synthase: 108737626, 108741805.
  Folate => Tetrahydrofolate. Tetrahydrofolate + 2 NADP+ <=> Folate + 2 NADPH + 2 H+ (R00940, EC 1.5.1.3). Catalysed by dihydrofolate reductase: 108741387.
  Dihydrofolate <=> Folate. Dihydrofolate + NADP+ <=> Folate + NADPH + H+ (R02236, EC 1.5.1.3). Catalysed by dihydrofolate reductase: 108741387.
  Enzyme N6-(dihydrolipoyl)lysine <=> Enzyme N6-(lipoyl)lysine. Enzyme N6-(dihydrolipoyl)lysine + NAD+ <=> Enzyme N6-(lipoyl)lysine + NADH + H+ (R07618, EC 1.8.1.4). Catalysed by dihydrolipoyl dehydrogenase: 108734247.
  Pyridoxal <=> Pyridoxal phosphate. Pyridoxal phosphate + H2O <=> Pyridoxal + Orthophosphate (R00173, EC 3.1.3.74). Catalysed by pyridoxal phosphate phosphatase PHOSPHO2: 108738121.
  Pyridoxal <=> Pyridoxal phosphate. ATP + Pyridoxal <=> ADP + Pyridoxal phosphate (R00174, EC 2.7.1.35). Catalysed by pyridoxine kinase: 108735022, 108739811.
  L-Methionine => S-Adenosyl-L-methionine. Orthophosphate + Diphosphate + S-Adenosyl-L-methionine <=> ATP + L-Methionine + H2O (R00177, EC 2.5.1.6). Catalysed by S-adenosylmethionine synthetase: 108738569.
  Nicotinate => Nicotinate D-ribonucleotide. Nicotinate D-ribonucleotide + Diphosphate + ADP + Orthophosphate <=> Nicotinate + 5-Phospho-alpha-D-ribose 1-diphosphate + ATP + H2O + H+ (R01724, EC 6.3.4.21). Catalysed by nicotinate phosphoribosyltransferase: 108733048, 108741843.
  Cob(I)alamin => Cobamide coenzyme. ATP + Cob(I)alamin <=> Triphosphate + Cobamide coenzyme (R01492, EC 2.5.1.17). Catalysed by cob(I)alamin adenosyltransferase: 108740384.
  Pyridoxine <=> Pyridoxine phosphate. ATP + Pyridoxine <=> ADP + Pyridoxine phosphate (R01909, EC 2.7.1.35). Catalysed by pyridoxine kinase: 108735022, 108739811.
  Pyridoxine <=> Pyridoxine phosphate. Pyridoxine + Orthophosphate <=> Pyridoxine phosphate + H2O (R01911, EC 3.1.3.74). Catalysed by pyridoxal phosphate phosphatase PHOSPHO2: 108738121.
  Retinol <=> Retinal. Retinol + NAD+ <=> Retinal + NADH + H+ (R02124, EC 1.1.1.105). Catalysed by all-trans-retinol dehydrogenase (NAD+): 108732576, 108733319, 108735600.
  3-(4-Hydroxyphenyl)pyruvate => Homogentisate. 3-(4-Hydroxyphenyl)pyruvate + Oxygen <=> Homogentisate + CO2 (R02521, EC 1.13.11.27). Catalysed by 4-hydroxyphenylpyruvate dioxygenase: 108734260.
  L-Cysteine => [Enzyme]-S-sulfanylcysteine. [Enzyme]-cysteine + L-Cysteine <=> [Enzyme]-S-sulfanylcysteine + L-Alanine (R07460, EC 2.8.1.7). Catalysed by cysteine desulfurase: 108740778.
  Retinol <=> Retinal. Retinol + NADP+ <=> Retinal + NADPH + H+ (R08379, EC 1.1.1.300). Catalysed by retinol dehydrogenase 12: 108734949, 108744632, 112905456.
  7,8-Dihydrobiopterin => Tetrahydrobiopterin. Tetrahydrobiopterin + NADP+ <=> 7,8-Dihydrobiopterin + NADPH + H+ (R11765, EC 1.5.1.3). Catalysed by dihydrofolate reductase: 108741387.
  THF-polyglutamate <=> THF-polyglutamate. ATP + THF-polyglutamate(n) + L-Glutamate <=> ADP + Orthophosphate + THF-polyglutamate(n+1) (R04241, EC 6.3.2.17). Catalysed by folylpolyglutamate synthase: 108737626, 108741805.

Modules complete in this genome:
  Ubiquinone biosynthesis, eukaryotes, 4-hydroxybenzoate + polyprenyl-PP => ubiquinone (M00128)
  Adenine ribonucleotide biosynthesis, IMP => ADP,ATP (M00049)
  Pyrimidine ribonucleotide biosynthesis, UMP => UDP/UTP,CDP/CTP (M00052)
  C1-unit interconversion, eukaryotes (M00141)
  Glutathione biosynthesis, glutamate => glutathione (M00118)
  Coenzyme A biosynthesis, pantothenate => CoA (M00120)
  Heme biosynthesis, animals and fungi, glycine => heme (M00868)
  Tetrahydrobiopterin biosynthesis, GTP => BH4 (M00842)
  Lipoic acid biosynthesis, eukaryotes, octanoyl-ACP => dihydrolipoyl-H (M00882)
  Lipoic acid biosynthesis, animals and bacteria, octanoyl-ACP => dihydrolipoyl-H => dihydrolipoyl-E2 (M00883)
  Molybdenum cofactor biosynthesis, GTP => molybdenum cofactor (M00880)
